One subsystem of AGORA2 Enterobacter cloacae subsp cloacae ENHKU01, a genome-scale metabolic model of Enterobacter cloacae subsp cloacae ENHKU01, version 2.01: 4 reactions and 2 genes.

1. salicylate,NADH:oxygen oxidoreductase, EC 1.14.13.1
   4-Hydroxymethylsalicylate + 2 H+ + NADH + O2 -> 4-Hydroxymethylcatechol + CO2 + H2O + NAD+  (cytosol)
   Genes: ECENHK_RS08190
   MetaNetX MNXR74932

2. salicylate,NADH:oxygen oxidoreductase, EC 1.14.13.1
   2 H+ + m-Cresotic acid + NADH + O2 -> 4-Methylcatechol + CO2 + H2O + NAD+  (cytosol)
   Genes: ECENHK_RS08190
   MetaNetX MNXR60327

3. Spore photoproduct lyase (EC 4.1.99.-)
   2-Methylnaphthalene + Fumarate -> Naphthyl-2-methyl-succinic acid  (cytosol)
   Genes: WP_014885267.1
   MetaNetX MNXR74911

4. salicylate,NADH:oxygen oxidoreductase, EC 1.14.13.1
   3-Methylsalicylate + 2 H+ + NADH + O2 -> 3-Methylcatechol + CO2 + H2O + NAD+  (cytosol)
   Genes: ECENHK_RS08190
   MetaNetX MNXR60320

Subsystem: Naphthalene degradation